# Microbial metabolism in diverse environments - Mannheimia haemolytica M42548
KEGG pathway mhx01120
Organism: Mannheimia haemolytica M42548 (Prokaryotes > Bacteria > other Gammaproteobacteria > Mannheimia)
Derived from the reference map by orthology, which does not show that the pathway is active here.
Class: Pathway map

Pentose phosphate pathway (Pentose phosphate cycle) (module M00004, complete in this genome):
(1) beta-D-Glucose 6-phosphate <=> D-Glucono-1,5-lactone 6-phosphate. beta-D-Glucose 6-phosphate + NADP+ <=> D-Glucono-1,5-lactone 6-phosphate + NADPH + H+ (R02736, EC 1.1.1.363, 1.1.1.49). Catalysed by glucose-6-phosphate 1-dehydrogenase: zwf (MHH_c01140). Alternatively: beta-D-Glucose 6-phosphate + NAD+ <=> D-Glucono-1,5-lactone 6-phosphate + NADH + H+ (R10907, EC 1.1.1.363). Catalysed by glucose-6-phosphate 1-dehydrogenase: zwf.
(2) D-Glucono-1,5-lactone 6-phosphate <=> 6-Phospho-D-gluconate. D-Glucono-1,5-lactone 6-phosphate + H2O <=> 6-Phospho-D-gluconate (R02035, EC 3.1.1.31). Catalysed by 6-phosphogluconolactonase: MHH_c01130.
(3) 6-Phospho-D-gluconate <=> D-Ribulose 5-phosphate. 6-Phospho-D-gluconate + NADP+ <=> D-Ribulose 5-phosphate + CO2 + NADPH + H+ (R01528, EC 1.1.1.44). Catalysed by 6-phosphogluconate dehydrogenase: gnd (MHH_c01100). Alternatively: 6-Phospho-D-gluconate + NAD+ <=> D-Ribulose 5-phosphate + CO2 + NADH + H+ (R10221, EC 1.1.1.343). Catalysed by 6-phosphogluconate dehydrogenase: gnd.
(4) D-Ribulose 5-phosphate <=> D-Xylulose 5-phosphate (R01529, EC 5.1.3.1). Catalysed by ribulose-phosphate 3-epimerase: rpe (MHH_c01900).
(5) From the product of step 3: D-Ribulose 5-phosphate <=> D-Ribose 5-phosphate. D-Ribose 5-phosphate <=> D-Ribulose 5-phosphate (R01056, EC 5.3.1.6). Catalysed by ribose 5-phosphate isomerase A: rpiA (MHH_c09970).
(6) D-Ribose 5-phosphate + D-Xylulose 5-phosphate <=> Sedoheptulose 7-phosphate + D-Glyceraldehyde 3-phosphate. Sedoheptulose 7-phosphate + D-Glyceraldehyde 3-phosphate <=> D-Ribose 5-phosphate + D-Xylulose 5-phosphate (R01641, EC 2.2.1.1). Catalysed by transketolase: tktB (MHH_c14060).
(7) Sedoheptulose 7-phosphate + D-Glyceraldehyde 3-phosphate <=> D-Erythrose 4-phosphate + D-Fructose 6-phosphate (R08575, EC 2.2.1.2). Catalysed by transaldolase: talB (MHH_c03070).
(8) D-Erythrose 4-phosphate + D-Xylulose 5-phosphate <=> D-Fructose 6-phosphate + D-Glyceraldehyde 3-phosphate. D-Fructose 6-phosphate + D-Glyceraldehyde 3-phosphate <=> D-Erythrose 4-phosphate + D-Xylulose 5-phosphate (R01067, EC 2.2.1.1). Catalysed by transketolase: tktB.
(9) D-Fructose 6-phosphate <=> alpha-D-Glucose 6-phosphate. alpha-D-Glucose 6-phosphate <=> D-Fructose 6-phosphate (R13199, EC 5.3.1.9). Catalysed by glucose-6-phosphate isomerase: pgi (MHH_c26850).
(10) alpha-D-Glucose 6-phosphate <=> beta-D-Glucose 6-phosphate (R02739, EC 5.1.3.15, 5.3.1.9). Catalysed by glucose-6-phosphate 1-epimerase: MHH_c09500, MHH_c14850; glucose-6-phosphate isomerase: pgi.

Ascorbate degradation, ascorbate => D-xylulose-5P (module M00550, complete in this genome):
(1) Ascorbate <=> L-Ascorbate 6-phosphate. Protein N(pi)-phospho-L-histidine + Ascorbate <=> Protein histidine + L-Ascorbate 6-phosphate (R07671, EC 2.7.1.194). Catalysed by ascorbate PTS system EIIA or EIIAB component: ulaC (MHH_c04210); ascorbate PTS system EIIB component: MHH_c03910, ulaA (MHH_c04170); ascorbate PTS system EIIC component: MHH_c03930.
(2) L-Ascorbate 6-phosphate <=> 3-Dehydro-L-gulonate 6-phosphate. L-Ascorbate 6-phosphate + H2O <=> 3-Dehydro-L-gulonate 6-phosphate (R07677, EC 3.1.1.-). Catalysed by L-ascorbate 6-phosphate lactonase: ulaG (MHH_c04160).
(3) 3-Dehydro-L-gulonate 6-phosphate <=> L-Xylulose 5-phosphate. 3-Dehydro-L-gulonate 6-phosphate + H+ <=> L-Xylulose 5-phosphate + CO2 (R07125, EC 4.1.1.85). Catalysed by 3-dehydro-L-gulonate-6-phosphate decarboxylase: sgbH (MHH_c04220).
(4) L-Xylulose 5-phosphate <=> L-Ribulose 5-phosphate. L-Ribulose 5-phosphate <=> L-Xylulose 5-phosphate (R03244, EC 5.1.3.22). Catalysed by L-ribulose-5-phosphate 3-epimerase: sgbU (MHH_c04140).
(5) L-Ribulose 5-phosphate <=> D-Xylulose 5-phosphate (R05850, EC 5.1.3.4). Catalysed by L-ribulose-5-phosphate 4-epimerase: sgbE (MHH_c04130).

Phosphate acetyltransferase-acetate kinase pathway, acetyl-CoA => acetate (module M00579, complete in this genome):
(1) Acetyl-CoA <=> Acetyl phosphate. Acetyl-CoA + Orthophosphate <=> CoA + Acetyl phosphate (R00230, EC 2.3.1.8). Catalysed by phosphate acetyltransferase: pta (MHH_c20510).
(2) Acetyl phosphate <=> Acetate. ATP + Acetate <=> ADP + Acetyl phosphate (R00315, EC 2.7.2.1). Catalysed by acetate kinase: ackA (MHH_c20500).

CAM (Crassulacean acid metabolism), dark (module M00168, complete in this genome):
(1) Phosphoenolpyruvate + CO2 <=> Oxaloacetate. Orthophosphate + Oxaloacetate <=> H2O + Phosphoenolpyruvate + CO2 (R00345, EC 4.1.1.31). Catalysed by phosphoenolpyruvate carboxylase: ppc (MHH_c24220).
(2) Oxaloacetate <=> (S)-Malate. (S)-Malate + NAD+ <=> Oxaloacetate + NADH + H+ (R00342, EC 1.1.1.37). Catalysed by malate dehydrogenase: mdh (MHH_c28760).

Reductive pentose phosphate cycle (Calvin cycle) (module M00165, partly present):
(1) CO2 + D-Ribulose 1,5-bisphosphate <=> 3-Phospho-D-glycerate. Reaction R00024. No gene is listed for this step.
(2) 3-Phospho-D-glycerate <=> 3-Phospho-D-glyceroyl phosphate. ATP + 3-Phospho-D-glycerate <=> ADP + 3-Phospho-D-glyceroyl phosphate (R01512, EC 2.7.2.3). Catalysed by phosphoglycerate kinase: pgk (MHH_c27110).
(3) 3-Phospho-D-glyceroyl phosphate <=> D-Glyceraldehyde 3-phosphate. D-Glyceraldehyde 3-phosphate + Orthophosphate + NAD+ <=> 3-Phospho-D-glyceroyl phosphate + NADH + H+ (R01061, EC 1.2.1.12). Catalysed by glyceraldehyde 3-phosphate dehydrogenase (phosphorylating): gapA (MHH_c18510).
(4) D-Glyceraldehyde 3-phosphate <=> Glycerone phosphate (R01015, EC 5.3.1.1). Catalysed by triosephosphate isomerase (TIM): tpiA (MHH_c01800).
(5) D-Glyceraldehyde 3-phosphate + Glycerone phosphate <=> D-Fructose 1,6-bisphosphate. D-Fructose 1,6-bisphosphate <=> Glycerone phosphate + D-Glyceraldehyde 3-phosphate (R01068, EC 4.1.2.13). Catalysed by fructose-bisphosphate aldolase, class II: fbaA (MHH_c27100).
(6) D-Fructose 1,6-bisphosphate <=> D-Fructose 6-phosphate. D-Fructose 1,6-bisphosphate + H2O <=> D-Fructose 6-phosphate + Orthophosphate (R00762, EC 3.1.3.11). Catalysed by fructose-1,6-bisphosphatase I: fbp (MHH_c09490).
(7) D-Fructose 6-phosphate + D-Glyceraldehyde 3-phosphate <=> D-Erythrose 4-phosphate + D-Xylulose 5-phosphate. Reaction R01067 (tktB), as in step 8 of module M00004.
(8) D-Erythrose 4-phosphate + Glycerone phosphate <=> Sedoheptulose 1,7-bisphosphate. Sedoheptulose 1,7-bisphosphate <=> Glycerone phosphate + D-Erythrose 4-phosphate (R01829, EC 4.1.2.13). Catalysed by fructose-bisphosphate aldolase, class II: fbaA.
(9) From the product of step 7: D-Erythrose 4-phosphate + D-Fructose 6-phosphate <=> Sedoheptulose 7-phosphate + D-Glyceraldehyde 3-phosphate. Reaction R08575 (talB), as in step 7 of module M00004.
(10) From the product of step 8: Sedoheptulose 1,7-bisphosphate <=> Sedoheptulose 7-phosphate. Reaction R01845. No gene is listed for this step.
(11) Sedoheptulose 7-phosphate + D-Glyceraldehyde 3-phosphate <=> D-Ribose 5-phosphate + D-Xylulose 5-phosphate. Reaction R01641 (tktB), as in step 6 of module M00004.
(12) D-Ribose 5-phosphate <=> D-Ribulose 5-phosphate. Reaction R01056 (rpiA), as in step 5 of module M00004.
(13) From the product of step 11: D-Xylulose 5-phosphate <=> D-Ribulose 5-phosphate. Reaction R01529 (rpe), as in step 4 of module M00004.
(14) D-Ribulose 5-phosphate <=> D-Ribulose 1,5-bisphosphate. Reaction R01523. No gene is listed for this step.

Reductive citrate cycle (Arnon-Buchanan cycle) (module M00173, partly present):
(1) Acetyl-CoA <=> Pyruvate. Reaction R01196 or R10866. No gene is listed for this step.
(2) Pyruvate <=> Phosphoenolpyruvate. Reaction R00199 or R00206. No gene is listed for this step.
(3) Phosphoenolpyruvate <=> Oxaloacetate. Reaction R00345 (ppc), as in step 1 of module M00168.
(4) Oxaloacetate <=> (S)-Malate. Reaction R00342 (mdh), as in step 2 of module M00168.
(5) (S)-Malate <=> Fumarate. (S)-Malate <=> Fumarate + H2O (R01082, EC 4.2.1.2). Catalysed by fumarate hydratase, class II: fumC (MHH_c04430).
(6) Fumarate <=> Succinate. Quinone + Succinate <=> Hydroquinone + Fumarate (R02164, EC 1.3.5.1). Catalysed by succinate dehydrogenase flavoprotein subunit: frdA (MHH_c04580); succinate dehydrogenase iron-sulfur subunit: frdB (MHH_c04570); succinate dehydrogenase subunit C: frdC (MHH_c04560); succinate dehydrogenase subunit D: frdD (MHH_c04550).
(7) Succinate <=> Succinyl-CoA. ATP + Succinate + CoA <=> ADP + Orthophosphate + Succinyl-CoA (R00405, EC 6.2.1.5). Catalysed by succinyl-CoA synthetase alpha subunit: sucD (MHH_c18260); succinyl-CoA synthetase beta subunit: sucC (MHH_c18270).
(8) Succinyl-CoA <=> 2-Oxoglutarate. Reaction R01197. No gene is listed for this step.
(9) 2-Oxoglutarate <=> Isocitrate. Isocitrate + NADP+ <=> 2-Oxoglutarate + CO2 + NADPH + H+ (R00267, EC 1.1.1.42). Catalysed by isocitrate dehydrogenase: icd (MHH_c20250).
(10) Isocitrate <=> cis-Aconitate. Isocitrate <=> cis-Aconitate + H2O (R01900, EC 4.2.1.3). Catalysed by aconitate hydratase 2 / 2-methylisocitrate dehydratase: acnB (MHH_c20260).
(11) cis-Aconitate <=> Citrate. Citrate <=> cis-Aconitate + H2O (R01325, EC 4.2.1.3). Catalysed by aconitate hydratase 2 / 2-methylisocitrate dehydratase: acnB.
(12) Citrate <=> (3S)-Citryl-CoA. Reaction R01322. No gene is listed for this step.
(13) (3S)-Citryl-CoA <=> Oxaloacetate + Acetyl-CoA. Reaction R00354. No gene is listed for this step.

Formaldehyde assimilation, serine pathway (module M00346, partly present):
(1) Glycine <=> L-Serine. 5,10-Methylenetetrahydrofolate + Glycine + H2O <=> Tetrahydrofolate + L-Serine (R00945, EC 2.1.2.1). Catalysed by glycine hydroxymethyltransferase: glyA (MHH_c28350).
(2) L-Serine <=> Hydroxypyruvate. Reaction R00588. No gene is listed for this step.
(3) Hydroxypyruvate <=> D-Glycerate. D-Glycerate + NAD+ <=> Hydroxypyruvate + NADH + H+ (R01388, EC 1.1.1.29). Catalysed by glycerate dehydrogenase: MHH_c28530.
(4) D-Glycerate <=> 2-Phospho-D-glycerate. D-Glycerate + ATP <=> 2-Phospho-D-glycerate + ADP (R08572, EC 2.7.1.165). Catalysed by glycerate 2-kinase: glxK (MHH_c04230).
(5) 2-Phospho-D-glycerate <=> Phosphoenolpyruvate. 2-Phospho-D-glycerate <=> Phosphoenolpyruvate + H2O (R00658, EC 4.2.1.11). Catalysed by enolase 1/2/3: eno (MHH_c13380).
(6) Phosphoenolpyruvate <=> Oxaloacetate. Reaction R00345 (ppc), as in step 1 of module M00168.
(7) Oxaloacetate <=> (S)-Malate. Reaction R00342 (mdh), as in step 2 of module M00168.
(8) (S)-Malate <=> L-Malyl-CoA. Reaction R01256. No gene is listed for this step.
(9) L-Malyl-CoA <=> Glyoxylate. Reaction R00473. No gene is listed for this step.
(10) Glyoxylate <=> Glycine. Reaction R00588. No gene is listed for this step.

Semi-phosphorylative Entner-Doudoroff pathway, gluconate => glycerate-3P (module M00308, partly present):
(1) D-Gluconic acid <=> 2-Dehydro-3-deoxy-D-gluconate. Reaction R01538. No gene is listed for this step.
(2) 2-Dehydro-3-deoxy-D-gluconate <=> 2-Dehydro-3-deoxy-6-phospho-D-gluconate. ATP + 2-Dehydro-3-deoxy-D-gluconate <=> ADP + 2-Dehydro-3-deoxy-6-phospho-D-gluconate (R01541, EC 2.7.1.45). Catalysed by 2-dehydro-3-deoxygluconokinase: kdgK (MHH_c04960).
(3) 2-Dehydro-3-deoxy-6-phospho-D-gluconate <=> D-Glyceraldehyde 3-phosphate + Pyruvate (R05605, EC 4.1.2.14). Catalysed by 2-dehydro-3-deoxyphosphogluconate aldolase / (4S)-4-hydroxy-2-oxoglutarate aldolase: eda (MHH_c04970).
(4) D-Glyceraldehyde 3-phosphate <=> 3-Phospho-D-glyceroyl phosphate. Reaction R01061 (gapA), as in step 3 of module M00165.
(5) 3-Phospho-D-glyceroyl phosphate <=> 3-Phospho-D-glycerate. Reaction R01512 (pgk), as in step 2 of module M00165.

Ectoine biosynthesis, aspartate => ectoine (module M00033, partly present):
(1) L-Aspartate <=> 4-Phospho-L-aspartate. ATP + L-Aspartate <=> ADP + 4-Phospho-L-aspartate (R00480, EC 2.7.2.4). Catalysed by aspartate kinase: lysC (MHH_c19740); bifunctional aspartokinase / homoserine dehydrogenase 1: thrA (MHH_c26940).
(2) 4-Phospho-L-aspartate <=> L-Aspartate 4-semialdehyde. L-Aspartate 4-semialdehyde + Orthophosphate + NADP+ <=> 4-Phospho-L-aspartate + NADPH + H+ (R02291, EC 1.2.1.11). Catalysed by aspartate-semialdehyde dehydrogenase: asd (MHH_c16370).
(3) L-Aspartate 4-semialdehyde <=> L-2,4-Diaminobutanoate. L-Glutamate + L-Aspartate 4-semialdehyde <=> 2-Oxoglutarate + L-2,4-Diaminobutanoate (R06977, EC 2.6.1.76). Catalysed by diaminobutyrate-2-oxoglutarate transaminase: ectB (MHH_c08830).
(4) L-2,4-Diaminobutanoate <=> N(gamma)-Acetyldiaminobutyrate. Reaction R06978. No gene is listed for this step.
(5) N(gamma)-Acetyldiaminobutyrate <=> Ectoine. Reaction R06979. No gene is listed for this step.

Dissimilatory nitrate reduction, nitrate => ammonia (module M00530, partly present):
(1) Nitrate => Nitrite. Nitrite + Acceptor + H2O <=> Nitrate + Reduced acceptor (R00798, EC 1.7.99.-). Catalysed by nitrate reductase (cytochrome): napA (MHH_c08890); nitrate reductase (cytochrome), electron transfer subunit: napB (MHH_c08920). Alternatively: 2 Ferrocytochrome + Nitrate <=> 2 Ferricytochrome + Nitrite + H2O (R03071, EC 1.9.6.1). Catalysed by nitrate reductase (cytochrome): napA.
(2) Nitrite <=> Ammonia. Ammonia + 2 H2O + 6 Ferricytochrome c <=> Nitrite + 6 Ferrocytochrome c + 6 H+ (R05712, EC 1.7.2.2). Catalysed by nitrite reductase (cytochrome c-552): nrfA (MHH_c11100).

Further reactions:
Acetyl-CoA <=> Malonyl-CoA. ATP + Acetyl-CoA + HCO3- <=> ADP + Orthophosphate + Malonyl-CoA (R00742, EC 6.4.1.2). Catalysed by acetyl-CoA carboxylase, biotin carboxylase subunit: accC (MHH_c08050); acetyl-CoA carboxylase carboxyl transferase subunit alpha: accA (MHH_c04080); acetyl-CoA carboxylase carboxyl transferase subunit beta: accD (MHH_c20070); acetyl-CoA carboxylase biotin carboxyl carrier protein: accB (MHH_c08060).
Acetaldehyde <=> Acetyl-CoA. Acetaldehyde + CoA + NAD+ <=> Acetyl-CoA + NADH + H+ (R00228, EC 1.2.1.10). Catalysed by acetaldehyde dehydrogenase / alcohol dehydrogenase: adhE (MHH_c26180).
Oxaloacetate + Acetyl-CoA <=> Citrate. Citrate + CoA <=> Acetyl-CoA + H2O + Oxaloacetate (R00351, EC 2.3.3.1). Catalysed by citrate synthase: gltA (MHH_c20240).
Isocitrate <=> Oxalosuccinate. Isocitrate + NADP+ <=> Oxalosuccinate + NADPH + H+ (R01899, EC 1.1.1.42). Catalysed by isocitrate dehydrogenase: icd.
Oxalosuccinate <=> 2-Oxoglutarate. Oxalosuccinate <=> 2-Oxoglutarate + CO2 (R00268, EC 1.1.1.42). Catalysed by isocitrate dehydrogenase: icd.
2-Oxoglutarate <=> L-Glutamate. L-Glutamate + NADP+ + H2O <=> 2-Oxoglutarate + Ammonia + NADPH + H+ (R00248, EC 1.4.1.4). Catalysed by glutamate dehydrogenase (NADP+): gdhA (MHH_c21130).
5-Oxopentanoate <=> Glutarate. 5-Oxopentanoate + NAD+ + H2O <=> Glutarate + NADH + H+ (R02401, EC 1.2.1.20). Catalysed by succinate-semialdehyde dehydrogenase / glutarate-semialdehyde dehydrogenase: gabD (MHH_c07780).
L-Lysine <=> D-Lysine (R00460, EC 5.1.1.10). Catalysed by amino-acid racemase: MHH_c01110.
(R)-2-Hydroxyglutarate <=> 2-Oxoglutarate (R13036, EC 1.1.-.-). Catalysed by (R)-2-hydroxyglutarate dehydrogenase: MHH_c04020.
10-Formyltetrahydrofolate <=> 5,10-Methenyltetrahydrofolate. 5,10-Methenyltetrahydrofolate + H2O <=> 10-Formyltetrahydrofolate + H+ (R01655, EC 3.5.4.9). Catalysed by methylenetetrahydrofolate dehydrogenase (NADP+) / methenyltetrahydrofolate cyclohydrolase: folD (MHH_c25480).
5,10-Methenyltetrahydrofolate <=> 5,10-Methylenetetrahydrofolate. 5,10-Methylenetetrahydrofolate + NADP+ <=> 5,10-Methenyltetrahydrofolate + NADPH (R01220, EC 1.5.1.5). Catalysed by methylenetetrahydrofolate dehydrogenase (NADP+) / methenyltetrahydrofolate cyclohydrolase: folD.
5,10-Methylenetetrahydrofolate <=> 5-Methyltetrahydrofolate. 5-Methyltetrahydrofolate + NAD+ <=> 5,10-Methylenetetrahydrofolate + NADH + H+ (R07168, EC 1.5.1.54). Catalysed by methylenetetrahydrofolate reductase (NADH): metF (MHH_c12200).
(2R)-3-Sulfolactate <=> 3-Sulfopyruvate. (2R)-3-Sulfolactate + NAD+ <=> 3-Sulfopyruvate + NADH + H+ (R07136, EC 1.1.1.37). Catalysed by malate dehydrogenase: mdh.
3-Oxopropanoate <=> Acetyl-CoA. 3-Oxopropanoate + CoA + NAD+ <=> Acetyl-CoA + CO2 + NADH + H+ (R00705, EC 1.2.1.18, 1.2.1.27). Catalysed by malonate-semialdehyde dehydrogenase (acetylating) / methylmalonate-semialdehyde dehydrogenase: iolA (MHH_c07800).
3-Oxopropanoate <=> Acetyl-CoA. 3-Oxopropanoate + CoA + NADP+ <=> Acetyl-CoA + CO2 + NADPH + H+ (R00706, EC 1.2.1.18). Catalysed by malonate-semialdehyde dehydrogenase (acetylating) / methylmalonate-semialdehyde dehydrogenase: iolA.
D-Fructose 6-phosphate <=> D-Fructose 1,6-bisphosphate. ATP + D-Fructose 6-phosphate <=> ADP + D-Fructose 1,6-bisphosphate (R00756, EC 2.7.1.11). Catalysed by 6-phosphofructokinase 1: pfkA (MHH_c25450).
Oxaloacetate <=> Phosphoenolpyruvate. ATP + Oxaloacetate <=> ADP + Phosphoenolpyruvate + CO2 (R00341, EC 4.1.1.49). Catalysed by phosphoenolpyruvate carboxykinase (ATP): pckA (MHH_c16150).
(S)-Malate <=> Pyruvate + CO2. (S)-Malate + NADP+ <=> Pyruvate + CO2 + NADPH + H+ (R00216, EC 1.1.1.40). Catalysed by malate dehydrogenase (oxaloacetate-decarboxylating)(NADP+): scfA (MHH_c17450).
Sulfite <=> Hydrogen sulfide. Hydrogen sulfide + 3 NADP+ + 3 H2O <=> Sulfite + 3 NADPH + 3 H+ (R00858, EC 1.8.1.2). Catalysed by sulfite reductase (NADPH) flavoprotein alpha-component: cysJ (MHH_c04300).
(Z)-But-2-ene-1,2,3-tricarboxylate <=> (2S,3R)-3-Hydroxybutane-1,2,3-tricarboxylate. (2S,3R)-3-Hydroxybutane-1,2,3-tricarboxylate <=> (Z)-But-2-ene-1,2,3-tricarboxylate + H2O (R04425, EC 4.2.1.99). Catalysed by aconitate hydratase 2 / 2-methylisocitrate dehydratase: acnB.
Ethylene glycol <=> Glycolaldehyde. Ethylene glycol + NAD+ <=> Glycolaldehyde + NADH + H+ (R01781, EC 1.1.1.77). Catalysed by lactaldehyde reductase: fucO (MHH_c06200).
Glycolaldehyde <=> Glycolate. Glycolaldehyde + NAD+ + H2O <=> Glycolate + NADH + H+ (R01333, EC 1.2.1.21). Catalysed by lactaldehyde dehydrogenase / glycolaldehyde dehydrogenase: aldA (MHH_c06190).
Glycolate <=> Glyoxylate. Glycolate + NAD+ <=> Glyoxylate + NADH + H+ (R00717, EC 1.1.1.29). Catalysed by glycerate dehydrogenase: MHH_c28530.
Pyruvate <=> Phosphoenolpyruvate. ATP + Pyruvate <=> ADP + Phosphoenolpyruvate (R00200, EC 2.7.1.40). Catalysed by pyruvate kinase: pykA (MHH_c27470).
Pyruvate <=> Acetyl-CoA. Pyruvate + CoA + NAD+ <=> Acetyl-CoA + CO2 + NADH + H+ (R00209, EC 1.2.1.104). Catalysed by pyruvate dehydrogenase E1 component: aceE (MHH_c22050); dihydrolipoyl dehydrogenase: lpd (MHH_c22030); pyruvate dehydrogenase E2 component (dihydrolipoyllysine-residue acetyltransferase): aceF (MHH_c22040).
Pyruvate <=> Acetyl-CoA. Acetyl-CoA + Formate <=> CoA + Pyruvate (R00212, EC 2.3.1.54). Catalysed by formate C-acetyltransferase: pflB (MHH_c11930).
Succinate semialdehyde <=> Succinate. Succinate semialdehyde + NAD+ + H2O <=> Succinate + NADH + H+ (R00713, EC 1.2.1.16). Catalysed by succinate-semialdehyde dehydrogenase / glutarate-semialdehyde dehydrogenase: gabD.
Succinate semialdehyde <=> Succinate. Succinate semialdehyde + NADP+ + H2O <=> Succinate + NADPH + H+ (R00714, EC 1.2.1.16, 1.2.1.79). Catalysed by succinate-semialdehyde dehydrogenase / glutarate-semialdehyde dehydrogenase: gabD.
2-Oxoglutarate <=> Succinyl-CoA. 2-Oxoglutarate + CoA + NAD+ <=> Succinyl-CoA + CO2 + NADH + H+ (R08549, EC 1.2.1.105). Catalysed by 2-oxoglutarate dehydrogenase E1 component: sucA (MHH_c18300); dihydrolipoyl dehydrogenase: lpd; 2-oxoglutarate dehydrogenase E2 component (dihydrolipoamide succinyltransferase): sucB (MHH_c18290).
L-Glutamate <=> L-Glutamyl-tRNA(Glu). tRNA(Glu) + L-Glutamate + ATP <=> L-Glutamyl-tRNA(Glu) + Diphosphate + AMP (R05578, EC 6.1.1.17). Catalysed by glutamyl-tRNA synthetase: gltX (MHH_c00880).
L-Glutamyl-tRNA(Glu) <=> (S)-4-Amino-5-oxopentanoate. L-Glutamyl-tRNA(Glu) + NADPH + H+ <=> (S)-4-Amino-5-oxopentanoate + tRNA(Glu) + NADP+ (R04109, EC 1.2.1.70). Catalysed by glutamyl-tRNA reductase: hemA (MHH_c14560).
(S)-4-Amino-5-oxopentanoate <=> 5-Aminolevulinate. 5-Aminolevulinate <=> (S)-4-Amino-5-oxopentanoate (R02272, EC 5.4.3.8). Catalysed by glutamate-1-semialdehyde 2,1-aminomutase: hemL (MHH_c03520).
5-Aminolevulinate <=> Porphobilinogen. 2 5-Aminolevulinate <=> Porphobilinogen + 2 H2O (R00036, EC 4.2.1.24). Catalysed by porphobilinogen synthase: hemB (MHH_c02000).
Porphobilinogen <=> Hydroxymethylbilane. 4 Porphobilinogen + H2O <=> Hydroxymethylbilane + 4 Ammonia (R00084, EC 2.5.1.61). Catalysed by hydroxymethylbilane synthase: hemC (MHH_c26170).
Hydroxymethylbilane <=> Uroporphyrinogen III. Hydroxymethylbilane <=> Uroporphyrinogen III + H2O (R03165, EC 4.2.1.75). Catalysed by uroporphyrinogen-III synthase: hemD (MHH_c26160).
Uroporphyrinogen III <=> Precorrin 2. 2 S-Adenosyl-L-methionine + Uroporphyrinogen III <=> 2 S-Adenosyl-L-homocysteine + Precorrin 2 (R03194, EC 2.1.1.107). Catalysed by uroporphyrin-III C-methyltransferase: hemX (MHH_c26150).
3-Phospho-D-glycerate <=> 3-Phosphonooxypyruvate. 3-Phospho-D-glycerate + NAD+ <=> 3-Phosphonooxypyruvate + NADH + H+ (R01513, EC 1.1.1.95). Catalysed by D-3-phosphoglycerate dehydrogenase / 2-oxoglutarate reductase: serA (MHH_c09980).
Glycerone phosphate <=> Methylglyoxal. Glycerone phosphate <=> Methylglyoxal + Orthophosphate (R01016, EC 4.2.3.3). Catalysed by methylglyoxal synthase: mgsA (MHH_c09250).
D-Ribose 5-phosphate <=> 5-Phospho-alpha-D-ribose 1-diphosphate. ATP + D-Ribose 5-phosphate <=> AMP + 5-Phospho-alpha-D-ribose 1-diphosphate (R01049, EC 2.7.6.1). Catalysed by ribose-phosphate pyrophosphokinase: prs (MHH_c22070).
Glutaconyl-1-CoA <=> Crotonoyl-CoA. Glutaconyl-1-CoA <=> Crotonoyl-CoA + CO2 (R03028, EC 1.3.8.6, 7.2.4.5). Catalysed by carboxybiotin decarboxylase: oadB (MHH_c10410).
L-Serine <=> O-Acetyl-L-serine. L-Serine + Acetyl-CoA <=> O-Acetyl-L-serine + CoA (R00586, EC 2.3.1.30). Catalysed by serine O-acetyltransferase: cysE (MHH_c01530).
Hydrogen sulfide + O-Acetyl-L-serine <=> Acetate + L-Cysteine. O-Acetyl-L-serine + Hydrogen sulfide <=> L-Cysteine + Acetate (R00897, EC 2.5.1.47). Catalysed by cysteine synthase: cysK (MHH_c26340).
L-Serine <=> 5,10-Methylenetetrahydromethanopterin. L-Serine + 5,6,7,8-Tetrahydromethanopterin <=> 5,10-Methylenetetrahydromethanopterin + Glycine + H2O (R09099, EC 2.1.2.1). Catalysed by glycine hydroxymethyltransferase: glyA.
2-Phospho-D-glycerate <=> 3-Phospho-D-glycerate (R01518, EC 5.4.2.11). Catalysed by 2,3-bisphosphoglycerate-dependent phosphoglycerate mutase: gpmA (MHH_c23920).
alpha-D-Glucose 6-phosphate <=> beta-D-Fructose 6-phosphate (R02740, EC 5.3.1.9). Catalysed by glucose-6-phosphate isomerase: pgi.
4-Hydroxybenzoate <=> Phenol. 4-Hydroxybenzoate <=> Phenol + CO2 (R01238, EC 4.1.1.61). Catalysed by flavin prenyltransferase: ubiX (MHH_c21480).
Formate <=> CO2. Formate + NAD+ <=> H+ + CO2 + NADH (R00519, EC 1.17.1.9). Catalysed by formate dehydrogenase major subunit: fdnG (MHH_c27010); formate dehydrogenase iron-sulfur subunit: fdxH (MHH_c27020); formate dehydrogenase subunit gamma: fdxI (MHH_c27030).
S-Formylglutathione <=> Formate. S-Formylglutathione + H2O <=> Formate + Glutathione (R00527, EC 3.1.2.12). Catalysed by S-formylglutathione hydrolase: fghA (MHH_c02730).
D-Gluconic acid <=> 6-Phospho-D-gluconate. ATP + D-Gluconic acid <=> ADP + 6-Phospho-D-gluconate (R01737, EC 2.7.1.12). Catalysed by gluconokinase: idnK (MHH_c07730).
L-Aspartate 4-semialdehyde <=> (2S,4S)-4-Hydroxy-2,3,4,5-tetrahydrodipicolinate. L-Aspartate 4-semialdehyde + Pyruvate <=> (2S,4S)-4-Hydroxy-2,3,4,5-tetrahydrodipicolinate + H2O (R10147, EC 4.3.3.7). Catalysed by 4-hydroxy-tetrahydrodipicolinate synthase: dapA (MHH_c13710).
L-2,4-Diaminobutanoate <=> 1,3-Diaminopropane. L-2,4-Diaminobutanoate <=> 1,3-Diaminopropane + CO2 (R07650, EC 4.1.1.86). Catalysed by L-2,4-diaminobutyrate decarboxylase: ddc (MHH_c08840).
Ammonia <=> L-Glutamine. ATP + L-Glutamate + Ammonia <=> ADP + Orthophosphate + L-Glutamine (R00253, EC 6.3.1.2). Catalysed by glutamine synthetase: glnA (MHH_c03450).
3'-Phosphoadenylyl sulfate <=> Adenylyl sulfate. 3'-Phosphoadenylyl sulfate + H2O <=> Adenylyl sulfate + Orthophosphate (R00508, EC 3.1.3.7). Catalysed by 3'(2'), 5'-bisphosphate nucleotidase: cysQ (MHH_c01150).
O-Succinyl-L-homoserine + Hydrogen sulfide <=> L-Homocysteine + Succinate (R01288, EC 2.5.1.48). Catalysed by cystathionine gamma-synthase: metB (MHH_c20350).
Thiosulfate <=> Sulfite. Thiosulfate + Cyanide ion <=> Sulfite + Thiocyanate (R01931, EC 2.8.1.1). Catalysed by thiosulfate sulfurtransferase: glpE (MHH_c27730); thiosulfate sulfurtransferase: MHH_c13480.
Thiosulfate <=> Tetrathionate. Tetrathionate + 2 e- <=> 2 Thiosulfate (R10150). Catalysed by tetrathionate reductase subunit A: ttrA (MHH_c12810); tetrathionate reductase subunit B: ttrB (MHH_c12830); tetrathionate reductase subunit C: ttrC (MHH_c12820).
D-Glucose 1-phosphate <=> UDP-glucose. UTP + D-Glucose 1-phosphate <=> Diphosphate + UDP-glucose (R00289, EC 2.7.7.9). Catalysed by UTP--glucose-1-phosphate uridylyltransferase: galU (MHH_c19140).
O-Phospho-L-serine <=> L-Serine. O-Phospho-L-serine + H2O <=> L-Serine + Orthophosphate (R00582, EC 3.1.3.3). Catalysed by phosphoserine phosphatase: serB (MHH_c28800).
(R)-Lactate <=> Pyruvate. (R)-Lactate + NAD+ <=> Pyruvate + NADH + H+ (R00704, EC 1.1.1.28). Catalysed by D-lactate dehydrogenase (quinone): dld (MHH_c22240).
Ethanol <=> Acetaldehyde. Ethanol + NADP+ <=> Acetaldehyde + NADPH + H+ (R00746, EC 1.1.1.2). Catalysed by alcohol dehydrogenase (NADP+): adhP (MHH_c02720).
Ethanol <=> Acetaldehyde. Ethanol + NAD+ <=> Acetaldehyde + NADH + H+ (R00754, EC 1.1.1.1). Catalysed by acetaldehyde dehydrogenase / alcohol dehydrogenase: adhE.
D-Fructose 1-phosphate <=> Glycerone phosphate. D-Fructose 1-phosphate <=> Glycerone phosphate + D-Glyceraldehyde (R02568, EC 4.1.2.13). Catalysed by fructose-bisphosphate aldolase, class II: fbaA.
alpha-D-Glucose <=> beta-D-Glucose (R01602, EC 5.1.3.3). Catalysed by aldose 1-epimerase: galM (MHH_c13170).
D-Glucono-1,5-lactone <=> D-Gluconic acid. D-Glucono-1,5-lactone + H2O <=> D-Gluconic acid (R01519, EC 3.1.1.17). Catalysed by gluconolactonase: gnl (MHH_c05630).
Butanal <=> Butanoyl-CoA. Butanal + CoA + NAD+ <=> Butanoyl-CoA + NADH + H+ (R01172, EC 1.2.1.10). Catalysed by acetaldehyde dehydrogenase / alcohol dehydrogenase: adhE.
myo-Inositol <=> 2,4,6/3,5-Pentahydroxycyclohexanone. myo-Inositol + NAD+ <=> 2,4,6/3,5-Pentahydroxycyclohexanone + NADH + H+ (R01183, EC 1.1.1.18). Catalysed by myo-inositol 2-dehydrogenase / D-chiro-inositol 1-dehydrogenase: MHH_c07880.
2,4,6/3,5-Pentahydroxycyclohexanone <=> 3D-3,5/4-Trihydroxycyclohexane-1,2-dione. 2,4,6/3,5-Pentahydroxycyclohexanone <=> 3D-3,5/4-Trihydroxycyclohexane-1,2-dione + H2O (R02782, EC 4.2.1.44). Catalysed by inosose dehydratase: iolE (MHH_c07890).
3D-3,5/4-Trihydroxycyclohexane-1,2-dione <=> 5-Deoxy-D-glucuronate. 3D-3,5/4-Trihydroxycyclohexane-1,2-dione + H2O <=> 5-Deoxy-D-glucuronate (R08603, EC 3.7.1.22). Catalysed by 3D-(3,5/4)-trihydroxycyclohexane-1,2-dione acylhydrolase (decyclizing): iolD1 (MHH_c07910).
5-Deoxy-D-glucuronate <=> 2-Deoxy-5-keto-D-gluconic acid (R08503, EC 5.3.1.30). Catalysed by 5-deoxy-glucuronate isomerase: iolB (MHH_c07790).
2-Deoxy-5-keto-D-gluconic acid <=> 2-Deoxy-5-keto-D-gluconic acid 6-phosphate. 2-Deoxy-5-keto-D-gluconic acid + ATP <=> 2-Deoxy-5-keto-D-gluconic acid 6-phosphate + ADP (R05661, EC 2.7.1.92). Catalysed by 5-dehydro-2-deoxygluconokinase: iolC (MHH_c07920).
Benzoyl phosphate <=> Benzoate. Benzoyl phosphate + H2O <=> Benzoate + Orthophosphate (R01421, EC 3.6.1.7). Catalysed by acylphosphatase: acyP (MHH_c10730).
Pyridoxamine <=> Pyridoxal. Pyridoxamine + H2O + Oxygen <=> Pyridoxal + Ammonia + Hydrogen peroxide (R01710, EC 1.4.3.5). Catalysed by pyridoxamine 5'-phosphate oxidase: pdxH (MHH_c06080).
Pyridoxine <=> Pyridoxal. Pyridoxine + Oxygen <=> Pyridoxal + Hydrogen peroxide (R01711, EC 1.4.3.5). Catalysed by pyridoxamine 5'-phosphate oxidase: pdxH.
L-Homoserine <=> O-Phospho-L-homoserine. ATP + L-Homoserine <=> ADP + O-Phospho-L-homoserine (R01771, EC 2.7.1.39). Catalysed by homoserine kinase: thrB (MHH_c26950).
O-Phospho-L-homoserine <=> L-Threonine. O-Phospho-L-homoserine + H2O <=> L-Threonine + Orthophosphate (R01466, EC 4.2.3.1). Catalysed by threonine synthase: thrC (MHH_c09240).
L-Homoserine <=> L-Aspartate 4-semialdehyde. L-Homoserine + NAD+ <=> L-Aspartate 4-semialdehyde + NADH + H+ (R01773, EC 1.1.1.3). Catalysed by bifunctional aspartokinase / homoserine dehydrogenase 1: thrA.
L-Homoserine <=> L-Aspartate 4-semialdehyde. L-Homoserine + NADP+ <=> L-Aspartate 4-semialdehyde + NADPH + H+ (R01775, EC 1.1.1.3). Catalysed by bifunctional aspartokinase / homoserine dehydrogenase 1: thrA.
L-Homoserine <=> O-Succinyl-L-homoserine. Succinyl-CoA + L-Homoserine <=> CoA + O-Succinyl-L-homoserine (R01777, EC 2.3.1.46). Catalysed by homoserine O-acetyltransferase/O-succinyltransferase: metX (MHH_c17150).
(S)-Lactaldehyde <=> (S)-Lactate. (S)-Lactaldehyde + NAD+ + H2O <=> (S)-Lactate + NADH + H+ (R01446, EC 1.2.1.22). Catalysed by lactaldehyde dehydrogenase / glycolaldehyde dehydrogenase: aldA.
Trimethylamine N-oxide <=> Trimethylamine. Trimethylamine + 2 Ferricytochrome c + H2O <=> Trimethylamine N-oxide + 2 Ferrocytochrome c + 2 H+ (R02560, EC 1.7.2.3). Catalysed by trimethylamine-N-oxide reductase (cytochrome c): torA (MHH_c08980); trimethylamine-N-oxide reductase (cytochrome c): torZ (MHH_c20190), bisC (MHH_c20270).
epsilon-Caprolactone <=> 6-Hydroxyhexanoic acid. epsilon-Caprolactone + H2O <=> 6-Hydroxyhexanoic acid (R03751, EC 3.1.1.17). Catalysed by gluconolactonase: gnl.
4-Hydroxyphenylacetate <=> 3,4-Dihydroxyphenylacetate. 4-Hydroxyphenylacetate + Oxygen + NADH + H+ <=> 3,4-Dihydroxyphenylacetate + NAD+ + H2O (R02698, EC 1.14.14.9). Catalysed by flavin reductase (NADH): hpaC (MHH_c28120).
N-Succinyl-LL-2,6-diaminoheptanedioate <=> LL-2,6-Diaminoheptanedioate. N-Succinyl-LL-2,6-diaminoheptanedioate + H2O <=> Succinate + LL-2,6-Diaminoheptanedioate (R02734, EC 3.5.1.18). Catalysed by succinyl-diaminopimelate desuccinylase: dapE (MHH_c02520).
LL-2,6-Diaminoheptanedioate <=> meso-2,6-Diaminoheptanedioate (R02735, EC 5.1.1.7). Catalysed by diaminopimelate epimerase: dapF (MHH_c06770).
meso-2,6-Diaminoheptanedioate <=> L-Lysine. meso-2,6-Diaminoheptanedioate <=> L-Lysine + CO2 (R00451, EC 4.1.1.20). Catalysed by diaminopimelate decarboxylase: lysA (MHH_c04440).
L-Fucose <=> L-Fuculose (R03163, EC 5.3.1.25, 5.3.1.3). Catalysed by L-fucose/D-arabinose isomerase: fucI (MHH_c06290).
L-Fuculose 1-phosphate <=> (S)-Lactaldehyde + Glycerone phosphate. L-Fuculose 1-phosphate <=> Glycerone phosphate + (S)-Lactaldehyde (R02262, EC 4.1.2.17). Catalysed by L-fuculose-phosphate aldolase: fucA (MHH_c06250).
D-Fructose <=> D-Fructose 1-phosphate. Protein N(pi)-phospho-L-histidine + D-Fructose <=> Protein histidine + D-Fructose 1-phosphate (R03232, EC 2.7.1.202). Catalysed by fructose PTS system EIIBC or EIIC component: fruA (MHH_c16240).
O-Phospho-L-serine <=> 3-Phosphonooxypyruvate. O-Phospho-L-serine + 2-Oxoglutarate <=> 3-Phosphonooxypyruvate + L-Glutamate (R04173, EC 2.6.1.52). Catalysed by phosphoserine aminotransferase: serC (MHH_c21870).
2,3,4,5-Tetrahydrodipicolinate <=> (2S,4S)-4-Hydroxy-2,3,4,5-tetrahydrodipicolinate. 2,3,4,5-Tetrahydrodipicolinate + NAD+ + H2O <=> (2S,4S)-4-Hydroxy-2,3,4,5-tetrahydrodipicolinate + NADH + H+ (R04198, EC 1.17.1.8). Catalysed by 4-hydroxy-tetrahydrodipicolinate reductase: dapB (MHH_c20340).
2,3,4,5-Tetrahydrodipicolinate <=> (2S,4S)-4-Hydroxy-2,3,4,5-tetrahydrodipicolinate. 2,3,4,5-Tetrahydrodipicolinate + NADP+ + H2O <=> (2S,4S)-4-Hydroxy-2,3,4,5-tetrahydrodipicolinate + NADPH + H+ (R04199, EC 1.17.1.8). Catalysed by 4-hydroxy-tetrahydrodipicolinate reductase: dapB.
2,3,4,5-Tetrahydrodipicolinate <=> N-Succinyl-2-L-amino-6-oxoheptanedioate. Succinyl-CoA + 2,3,4,5-Tetrahydrodipicolinate + H2O <=> CoA + N-Succinyl-2-L-amino-6-oxoheptanedioate (R04365, EC 2.3.1.117). Catalysed by 2,3,4,5-tetrahydropyridine-2,6-dicarboxylate N-succinyltransferase: dapD (MHH_c08100).
N-Succinyl-LL-2,6-diaminoheptanedioate <=> N-Succinyl-2-L-amino-6-oxoheptanedioate. N-Succinyl-LL-2,6-diaminoheptanedioate + 2-Oxoglutarate <=> N-Succinyl-2-L-amino-6-oxoheptanedioate + L-Glutamate (R04475, EC 2.6.1.17). Catalysed by acetylornithine/N-succinyldiaminopimelate aminotransferase: argD2 (MHH_c26470).
trans-3-Chloro-2-propene-1-ol <=> trans-3-Chloroallyl aldehyde. trans-3-Chloro-2-propene-1-ol + NAD+ <=> trans-3-Chloroallyl aldehyde + NADH + H+ (R05233, EC 1.1.1.1). Catalysed by acetaldehyde dehydrogenase / alcohol dehydrogenase: adhE.
cis-3-Chloro-2-propene-1-ol <=> cis-3-Chloroallyl aldehyde. cis-3-Chloro-2-propene-1-ol + NAD+ <=> cis-3-Chloroallyl aldehyde + NADH + H+ (R05234, EC 1.1.1.1). Catalysed by acetaldehyde dehydrogenase / alcohol dehydrogenase: adhE.
D-Mannonate <=> 2-Dehydro-3-deoxy-D-gluconate. D-Mannonate <=> 2-Dehydro-3-deoxy-D-gluconate + H2O (R05606, EC 4.2.1.8). Catalysed by mannonate dehydratase: uxuA (MHH_c04890).
1-Hydroxymethylnaphthalene <=> 1-Naphthaldehyde. 1-Hydroxymethylnaphthalene + NAD+ <=> 1-Naphthaldehyde + NADH + H+ (R06917, EC 1.1.1.1). Catalysed by acetaldehyde dehydrogenase / alcohol dehydrogenase: adhE.
(2-Naphthyl)methanol <=> 2-Naphthaldehyde. (2-Naphthyl)methanol + NAD+ <=> 2-Naphthaldehyde + NADH + H+ (R06927, EC 1.1.1.1). Catalysed by acetaldehyde dehydrogenase / alcohol dehydrogenase: adhE.
1D-chiro-Inositol <=> 1-Keto-D-chiro-inositol. 1D-chiro-Inositol + NAD+ <=> 1-Keto-D-chiro-inositol + NADH + H+ (R09951, EC 1.1.1.369). Catalysed by myo-inositol 2-dehydrogenase / D-chiro-inositol 1-dehydrogenase: MHH_c07880.

Other genes on the map:
fucU (MHH_c06260): L-fucose mutarotase FucU [K02431; EC 5.1.3.29]
MHH_c07160: glutaredoxin-related protein [K03532]
torC (MHH_c08970): trimethylamine N-oxide reductase - cytochrome c-type protein TorC [K03532]
torD (MHH_c08990): chaperone protein TorD [K03533]
fdx (MHH_c15710): 2Fe-2S reduced ferredoxin Fdx [K04755]
torY (MHH_c20180): trimethylamine N-oxide reductase III - c-type cytochrome protein TorY [K07821]

Modules complete in this genome:
Pentose phosphate pathway (Pentose phosphate cycle) (M00004)
Pentose phosphate pathway, oxidative phase, glucose-6P => ribulose-5P (M00006)
Pentose phosphate pathway, non-oxidative phase, fructose-6P => ribose-5P (M00007)
Ascorbate degradation, ascorbate => D-xylulose-5P (M00550)
Phosphate acetyltransferase-acetate kinase pathway, acetyl-CoA => acetate (M00579)
CAM (Crassulacean acid metabolism), dark (M00168)

Related pathways:
Glycolysis / Gluconeogenesis; Citrate cycle (TCA cycle); Pentose phosphate pathway; Fructose and mannose metabolism; Ascorbate and aldarate metabolism; Purine metabolism; Glycine, serine and threonine metabolism; Lysine biosynthesis; Lysine degradation; Tyrosine metabolism; Phenylalanine metabolism; Benzoate degradation; Inositol phosphate metabolism; Pyruvate metabolism; Chloroalkane and chloroalkene degradation; Naphthalene degradation; Aminobenzoate degradation; Glyoxylate and dicarboxylate metabolism; Methane metabolism; Carbon fixation by Calvin cycle; Other carbon fixation pathways; Vitamin B6 metabolism; Nicotinate and nicotinamide metabolism; Nitrogen metabolism; Sulfur metabolism
